# De Novo Triacylglycerol Biosynthesis TG(i-24:0/a-21:0/13:0) (PW151438)

Organism: Mus musculus
Category: Metabolic
Propagated by homology from PW043820

## Summary
A triglyceride (TG, triacylglycerol, TAG, or triacylglyceride) is an ester derived from glycerol and three fatty acids. Triglycerides are the main constituents of body fat in humans and other animals, as well as vegetable fat. They are also present in the blood to enable the bidirectional transference of adipose fat and blood glucose from the liver, and are a major component of human skin oils. (Wikipedia) De novo biosynthesis of triglycerides is also known as the phosphatidic acid pathway, and it is mainly associated with the liver and adipose tissue. All membrane-localized enzymes are coloured dark green in the image. First, dihydroxyacetone phosphate (or glycerone phosphate) from glycolysis is used by the cytosolic enzyme glycerol-3-phosphate dehydrogenase [NAD(+)] to synthesize sn-glycerol 3-phosphate. Second, the mitochondrial outer membrane enzyme glycerol-3-phosphate acyltransferase esterifies an acyl-group to the sn-1 position of sn-glycerol 3-phosphate to form 1-acyl-sn-glycerol 3-phosphate (lysophosphatidic acid or LPA). The next three steps are localized to the endoplasmic reticulum membrane. The enzyme 1-acyl-sn-glycerol-3-phosphate acyltransferase converts LPA into phosphatidic acid (1,2-diacyl-sn-glycerol 3-phosphate) by esterifying an acyl-group to the sn-2 position of the glycerol backbone. Next, magnesium-dependent phosphatidate phosphatase catalyzes the conversion of phosphatidic acid into diacylglycerol. Last, the enzyme diacylglycerol O-acyltransferase synthesizes triacylglycerol from diacylglycerol and a fatty acyl-CoA.

## Reactions among these elements
1. Dihydroxyacetone phosphate + NADH => Glycerol 3-phosphate + NAD; catalysed by Glycerol-3-phosphate dehydrogenase [NAD(+)], cytoplasmic (Gpd1)
2. Isotetracosanoyl-CoA + Glycerol 3-phosphate => Coenzyme A + LysoPA(i-24:0/0:0); catalysed by Glycerol-3-phosphate acyltransferase (Gpam)
3. LysoPA(i-24:0/0:0) + Anteisoheneicosanoyl-CoA => Coenzyme A + PA(i-24:0/a-21:0); catalysed by 1-Acyl-sn-glycerol-3-phosphate acyltransferase
4. PA(i-24:0/a-21:0) + Water => DG(i-24:0/a-21:0/0:0) + Phosphate; catalysed by Phosphatidate phosphatase
5. DG(i-24:0/a-21:0/0:0) + Tridecanoyl-CoA => TG(i-24:0/a-21:0/13:0) + Coenzyme A; catalysed by Diacylglycerol O-acyltransferase

## Proteins
Glycerol-3-phosphate dehydrogenase [NAD(+)], cytoplasmic (Gpd1, P13707)

## Metabolites
Anteisoheneicosanoyl-CoA; Coenzyme A; DG(i-24:0/a-21:0/0:0); Dihydroxyacetone phosphate; Glycerol 3-phosphate; Hydrogen Ion; Isotetracosanoyl-CoA; LysoPA(i-24:0/0:0); NAD; NADH; PA(i-24:0/a-21:0); Phosphate; TG(i-24:0/a-21:0/13:0); Tridecanoyl-CoA; Water